One subsystem of EC_HMR_wBiomass (SysBioChalmers/EnzymeConstrained_humanModels), a genome-scale metabolic model of Homo sapiens: 2174 reactions and 247 genes (part 2 of 10).
The model file names no subsystems; reactions are grouped by the subsystem or pathway that their identifiers have in BiGG, VMH, KEGG or MetaCyc, so a group may be only a fragment of its pathway.

reaction | equation | compartment | EC | gene rule | PMID
HMR_6072 | HCO3- [cytosol] + S-glutathionyl-2-4-dinitrobenzene [cytosol] + taurolithocholate [extracellular] → HCO3- [extracellular] + S-glutathionyl-2-4-dinitrobenzene [extracellular] + taurolithocholate [cytosol] | several | - | SLCO1A2 | -
(reversible) | HCO3- [extracellular] + S-glutathionyl-ethacrynic acid [extracellular] + tauroursodeoxycholate [cytosol] → HCO3- [cytosol] + S-glutathionyl-ethacrynic acid [cytosol] + tauroursodeoxycholate [extracellular] | several | - | SLCO1A2 | -
HMR_6073 | HCO3- [cytosol] + S-glutathionyl-ethacrynic acid [cytosol] + taurolithocholate [extracellular] → HCO3- [extracellular] + S-glutathionyl-ethacrynic acid [extracellular] + taurolithocholate [cytosol] | several | - | SLCO1A2 | -
(reversible) | HCO3- [extracellular] + S-glutathionyl-2-4-dinitrobenzene [extracellular] + sulfoglycolithocholate [cytosol] → HCO3- [cytosol] + S-glutathionyl-2-4-dinitrobenzene [cytosol] + sulfoglycolithocholate [extracellular] | several | - | SLCO1A2 | -
HMR_6076 | glycolithocholate [extracellular] + HCO3- [cytosol] + S-glutathionyl-ethacrynic acid [cytosol] → glycolithocholate [cytosol] + HCO3- [extracellular] + S-glutathionyl-ethacrynic acid [extracellular] | several | - | SLCO1A2 | -
(reversible) | HCO3- [extracellular] + S-glutathionyl-ethacrynic acid [extracellular] + sulfoglycolithocholate [cytosol] → HCO3- [cytosol] + S-glutathionyl-ethacrynic acid [cytosol] + sulfoglycolithocholate [extracellular] | several | - | SLCO1A2 | -
HMR_6078 | HCO3- [cytosol] + S-glutathionyl-2-4-dinitrobenzene [cytosol] + ursodeoxycholate [extracellular] → HCO3- [extracellular] + S-glutathionyl-2-4-dinitrobenzene [extracellular] + ursodeoxycholate [cytosol] | several | - | SLCO1A2 | -
(reversible) | HCO3- [extracellular] + S-glutathionyl-2-4-dinitrobenzene [extracellular] + sulfotaurolithocholate [cytosol] → HCO3- [cytosol] + S-glutathionyl-2-4-dinitrobenzene [cytosol] + sulfotaurolithocholate [extracellular] | several | - | SLCO1A2 | -
HMR_6079 | HCO3- [cytosol] + S-glutathionyl-ethacrynic acid [cytosol] + ursodeoxycholate [extracellular] → HCO3- [extracellular] + S-glutathionyl-ethacrynic acid [extracellular] + ursodeoxycholate [cytosol] | several | - | SLCO1A2 | -
(reversible) | HCO3- [extracellular] + S-glutathionyl-ethacrynic acid [extracellular] + sulfotaurolithocholate [cytosol] → HCO3- [cytosol] + S-glutathionyl-ethacrynic acid [cytosol] + sulfotaurolithocholate [extracellular] | several | - | SLCO1A2 | -
HMR_6081 | HCO3- [cytosol] + S-glutathionyl-2-4-dinitrobenzene [cytosol] + tauroursodeoxycholate [extracellular] → HCO3- [extracellular] + S-glutathionyl-2-4-dinitrobenzene [extracellular] + tauroursodeoxycholate [cytosol] | several | - | SLCO1A2 | -
(reversible) | HCO3- [extracellular] + S-glutathionyl-2-4-dinitrobenzene [extracellular] + sulfochenodeoxycholate [cytosol] → HCO3- [cytosol] + S-glutathionyl-2-4-dinitrobenzene [cytosol] + sulfochenodeoxycholate [extracellular] | several | - | SLCO1A2 | -
HMR_6082 | HCO3- [cytosol] + S-glutathionyl-ethacrynic acid [cytosol] + tauroursodeoxycholate [extracellular] → HCO3- [extracellular] + S-glutathionyl-ethacrynic acid [extracellular] + tauroursodeoxycholate [cytosol] | several | - | SLCO1A2 | -
(reversible) | HCO3- [extracellular] + S-glutathionyl-ethacrynic acid [extracellular] + sulfochenodeoxycholate [cytosol] → HCO3- [cytosol] + S-glutathionyl-ethacrynic acid [cytosol] + sulfochenodeoxycholate [extracellular] | several | - | SLCO1A2 | -
HMR_6085 | glycoursodeoxycholate [extracellular] + HCO3- [cytosol] + S-glutathionyl-ethacrynic acid [cytosol] → glycoursodeoxycholate [cytosol] + HCO3- [extracellular] + S-glutathionyl-ethacrynic acid [extracellular] | several | - | SLCO1A2 | -
(reversible) | GSH [extracellular] + HCO3- [extracellular] + thromboxane B2 [cytosol] → GSH [cytosol] + HCO3- [cytosol] + thromboxane B2 [extracellular] | several | - | SLCO1B1 | -
HMR_6105 | GSH [cytosol] + HCO3- [cytosol] + thromboxane B2 [extracellular] → GSH [extracellular] + HCO3- [extracellular] + thromboxane B2 [cytosol] | several | - | SLCO1B1 | -
(reversible) | GSH [extracellular] + HCO3- [extracellular] + leukotriene E4 [cytosol] → GSH [cytosol] + HCO3- [cytosol] + leukotriene E4 [extracellular] | several | - | SLCO1B1 | -
HMR_6106 | GSH [cytosol] + HCO3- [cytosol] + leukotriene E4 [extracellular] → GSH [extracellular] + HCO3- [extracellular] + leukotriene E4 [cytosol] | several | - | SLCO1B1 | -
(reversible) | bilirubin-monoglucuronoside [cytosol] + GSH [extracellular] + HCO3- [extracellular] → bilirubin-monoglucuronoside [extracellular] + GSH [cytosol] + HCO3- [cytosol] | several | - | SLCO1B1 | -
HMR_6107 | bilirubin-monoglucuronoside [extracellular] + GSH [cytosol] + HCO3- [cytosol] → bilirubin-monoglucuronoside [cytosol] + GSH [extracellular] + HCO3- [extracellular] | several | - | SLCO1B1 | -
HMR_6258 | bilirubin-monoglucuronoside [cytosol] → bilirubin-monoglucuronoside [extracellular] | several | - | - | -
HMR_6160 | bilirubin-monoglucuronoside [extracellular] + glutathionyl-leukotriene C4 [cytosol] + HCO3- [cytosol] → bilirubin-monoglucuronoside [cytosol] + glutathionyl-leukotriene C4 [extracellular] + HCO3- [extracellular] | several | - | SLCO1B1 | -
HMR_8633 | ATP [cytosol] + bilirubin-monoglucuronoside [cytosol] + H2O [cytosol] → ADP [cytosol] + bilirubin-monoglucuronoside [extracellular] + Pi [cytosol] | several | - | ABCC1 | -
HMR_6161 | bilirubin-monoglucuronoside [extracellular] + HCO3- [cytosol] + S-glutathionyl-2-4-dinitrobenzene [cytosol] → bilirubin-monoglucuronoside [cytosol] + HCO3- [extracellular] + S-glutathionyl-2-4-dinitrobenzene [extracellular] | several | - | SLCO1B1 | -
(reversible) | bilirubin-monoglucuronoside [cytosol] + glutathionyl-leukotriene C4 [extracellular] + HCO3- [extracellular] → bilirubin-monoglucuronoside [extracellular] + glutathionyl-leukotriene C4 [cytosol] + HCO3- [cytosol] | several | - | SLCO1B1 | -
HMR_6162 | bilirubin-monoglucuronoside [extracellular] + HCO3- [cytosol] + S-glutathionyl-ethacrynic acid [cytosol] → bilirubin-monoglucuronoside [cytosol] + HCO3- [extracellular] + S-glutathionyl-ethacrynic acid [extracellular] | several | - | SLCO1B1 | -
(reversible) | bilirubin-monoglucuronoside [cytosol] + HCO3- [extracellular] + S-glutathionyl-2-4-dinitrobenzene [extracellular] → bilirubin-monoglucuronoside [extracellular] + HCO3- [cytosol] + S-glutathionyl-2-4-dinitrobenzene [cytosol] | several | - | SLCO1B1 | -
HMR_8632 | bilirubin-monoglucuronoside [extracellular] + HCO3- [cytosol] → bilirubin-monoglucuronoside [cytosol] + HCO3- [extracellular] | several | - | (SLCO1B3) or (SLCO1B1) | -
(reversible) | bilirubin-monoglucuronoside [cytosol] + HCO3- [extracellular] + S-glutathionyl-ethacrynic acid [extracellular] → bilirubin-monoglucuronoside [extracellular] + HCO3- [cytosol] + S-glutathionyl-ethacrynic acid [cytosol] | several | - | SLCO1B1 | -
(reversible) | bilirubin-monoglucuronoside [extracellular] → bilirubin-monoglucuronoside [cytosol] | several | - | - | -
HMR_6087 | HCO3- [cytosol] + S-glutathionyl-2-4-dinitrobenzene [cytosol] + sulfoglycolithocholate [extracellular] → HCO3- [extracellular] + S-glutathionyl-2-4-dinitrobenzene [extracellular] + sulfoglycolithocholate [cytosol] | several | - | SLCO1A2 | -
(reversible) | HCO3- [extracellular] + S-glutathionyl-2-4-dinitrobenzene [extracellular] + thyroxine [cytosol] → HCO3- [cytosol] + S-glutathionyl-2-4-dinitrobenzene [cytosol] + thyroxine [extracellular] | several | - | SLCO1A2 | -
HMR_6088 | HCO3- [cytosol] + S-glutathionyl-ethacrynic acid [cytosol] + sulfoglycolithocholate [extracellular] → HCO3- [extracellular] + S-glutathionyl-ethacrynic acid [extracellular] + sulfoglycolithocholate [cytosol] | several | - | SLCO1A2 | -
(reversible) | HCO3- [extracellular] + S-glutathionyl-ethacrynic acid [extracellular] + thyroxine [cytosol] → HCO3- [cytosol] + S-glutathionyl-ethacrynic acid [cytosol] + thyroxine [extracellular] | several | - | SLCO1A2 | -
HMR_6090 | HCO3- [cytosol] + S-glutathionyl-2-4-dinitrobenzene [cytosol] + sulfotaurolithocholate [extracellular] → HCO3- [extracellular] + S-glutathionyl-2-4-dinitrobenzene [extracellular] + sulfotaurolithocholate [cytosol] | several | - | SLCO1A2 | -
(reversible) | HCO3- [extracellular] + S-glutathionyl-2-4-dinitrobenzene [extracellular] + triiodothyronine [cytosol] → HCO3- [cytosol] + S-glutathionyl-2-4-dinitrobenzene [cytosol] + triiodothyronine [extracellular] | several | - | SLCO1A2 | -
HMR_6091 | HCO3- [cytosol] + S-glutathionyl-ethacrynic acid [cytosol] + sulfotaurolithocholate [extracellular] → HCO3- [extracellular] + S-glutathionyl-ethacrynic acid [extracellular] + sulfotaurolithocholate [cytosol] | several | - | SLCO1A2 | -
(reversible) | HCO3- [extracellular] + S-glutathionyl-ethacrynic acid [extracellular] + triiodothyronine [cytosol] → HCO3- [cytosol] + S-glutathionyl-ethacrynic acid [cytosol] + triiodothyronine [extracellular] | several | - | SLCO1A2 | -
HMR_6093 | HCO3- [cytosol] + S-glutathionyl-2-4-dinitrobenzene [cytosol] + sulfochenodeoxycholate [extracellular] → HCO3- [extracellular] + S-glutathionyl-2-4-dinitrobenzene [extracellular] + sulfochenodeoxycholate [cytosol] | several | - | SLCO1A2 | -
(reversible) | HCO3- [extracellular] + reverse triiodthyronine [cytosol] + S-glutathionyl-2-4-dinitrobenzene [extracellular] → HCO3- [cytosol] + reverse triiodthyronine [extracellular] + S-glutathionyl-2-4-dinitrobenzene [cytosol] | several | - | SLCO1A2 | -
HMR_6094 | HCO3- [cytosol] + S-glutathionyl-ethacrynic acid [cytosol] + sulfochenodeoxycholate [extracellular] → HCO3- [extracellular] + S-glutathionyl-ethacrynic acid [extracellular] + sulfochenodeoxycholate [cytosol] | several | - | SLCO1A2 | -
(reversible) | HCO3- [extracellular] + reverse triiodthyronine [cytosol] + S-glutathionyl-ethacrynic acid [extracellular] → HCO3- [cytosol] + reverse triiodthyronine [extracellular] + S-glutathionyl-ethacrynic acid [cytosol] | several | - | SLCO1A2 | -
HMR_6096 | HCO3- [cytosol] + thyroxine [extracellular] → HCO3- [extracellular] + thyroxine [cytosol] | several | - | (SLCO1A2) or (SLCO4A1) or (SLCO1B1) or (SLCO1C1) | -
(reversible) | HCO3- [extracellular] + prostaglandin E2 [cytosol] + S-glutathionyl-2-4-dinitrobenzene [extracellular] → HCO3- [cytosol] + prostaglandin E2 [extracellular] + S-glutathionyl-2-4-dinitrobenzene [cytosol] | several | - | SLCO1A2 | -
HMR_6098 | HCO3- [cytosol] + triiodothyronine [extracellular] → HCO3- [extracellular] + triiodothyronine [cytosol] | several | - | (SLCO1A2) or (SLCO4A1) or (SLCO1B3) or (SLCO1B1) or (SLCO1C1) | -
(reversible) | HCO3- [extracellular] + prostaglandin E2 [cytosol] + S-glutathionyl-ethacrynic acid [extracellular] → HCO3- [cytosol] + prostaglandin E2 [extracellular] + S-glutathionyl-ethacrynic acid [cytosol] | several | - | SLCO1A2 | -
HMR_6101 | HCO3- [cytosol] + prostaglandin E2 [extracellular] → HCO3- [extracellular] + prostaglandin E2 [cytosol] | several | - | (SLCO1A2) or (SLCO4A1) or (SLCO2A1) or (SLCO3A1) | -
(reversible) | glutathionyl-leukotriene C4 [extracellular] + HCO3- [extracellular] + leukotriene C4 [cytosol] → glutathionyl-leukotriene C4 [cytosol] + HCO3- [cytosol] + leukotriene C4 [extracellular] | several | - | SLCO1B1 | -
HMR_6120 | glutathionyl-leukotriene C4 [cytosol] + HCO3- [cytosol] + prostaglandin E2 [extracellular] → glutathionyl-leukotriene C4 [extracellular] + HCO3- [extracellular] + prostaglandin E2 [cytosol] | several | - | SLCO1A2 | -
(reversible) | estrone 3-sulfate [cytosol] + glutathionyl-leukotriene C4 [extracellular] + HCO3- [extracellular] → estrone 3-sulfate [extracellular] + glutathionyl-leukotriene C4 [cytosol] + HCO3- [cytosol] | several | - | SLCO1B1 | -
HMR_6129 | estrone 3-sulfate [extracellular] + HCO3- [cytosol] → estrone 3-sulfate [cytosol] + HCO3- [extracellular] | several | - | (SLCO1A2) or (SLCO4A1) or (SLCO1B3) or (SLCO1B1) or (SLCO2B1) or (SLCO1C1) or (SLCO3A1) | -
(reversible) | estrone 3-sulfate [cytosol] + HCO3- [extracellular] + S-glutathionyl-2-4-dinitrobenzene [extracellular] → estrone 3-sulfate [extracellular] + HCO3- [cytosol] + S-glutathionyl-2-4-dinitrobenzene [cytosol] | several | - | SLCO1B1 | -
HMR_6130 | estrone 3-sulfate [extracellular] + glutathionyl-leukotriene C4 [cytosol] + HCO3- [cytosol] → estrone 3-sulfate [cytosol] + glutathionyl-leukotriene C4 [extracellular] + HCO3- [extracellular] | several | - | SLCO1B1 | -
(reversible) | estrone 3-sulfate [cytosol] + HCO3- [extracellular] + S-glutathionyl-ethacrynic acid [extracellular] → estrone 3-sulfate [extracellular] + HCO3- [cytosol] + S-glutathionyl-ethacrynic acid [cytosol] | several | - | SLCO1B1 | -
HMR_6131 | estrone 3-sulfate [extracellular] + HCO3- [cytosol] + S-glutathionyl-2-4-dinitrobenzene [cytosol] → estrone 3-sulfate [cytosol] + HCO3- [extracellular] + S-glutathionyl-2-4-dinitrobenzene [extracellular] | several | - | SLCO1B1 | -
(reversible) | HCO3- [extracellular] + leukotriene C4 [cytosol] + S-glutathionyl-2-4-dinitrobenzene [extracellular] → HCO3- [cytosol] + leukotriene C4 [extracellular] + S-glutathionyl-2-4-dinitrobenzene [cytosol] | several | - | SLCO1B1 | -
HMR_6109 | bilirubin [extracellular] + HCO3- [cytosol] + S-glutathionyl-2-4-dinitrobenzene [cytosol] → bilirubin [cytosol] + HCO3- [extracellular] + S-glutathionyl-2-4-dinitrobenzene [extracellular] | several | - | SLCO1A2 | -
(reversible) | HCO3- [extracellular] + leukotriene C4 [cytosol] + S-glutathionyl-ethacrynic acid [extracellular] → HCO3- [cytosol] + leukotriene C4 [extracellular] + S-glutathionyl-ethacrynic acid [cytosol] | several | - | SLCO1B1 | -
HMR_6110 | bilirubin [extracellular] + HCO3- [cytosol] + S-glutathionyl-ethacrynic acid [cytosol] → bilirubin [cytosol] + HCO3- [extracellular] + S-glutathionyl-ethacrynic acid [extracellular] | several | - | SLCO1A2 | -
(reversible) | dehydroepiandrosterone sulfate [cytosol] + glutathionyl-leukotriene C4 [extracellular] + HCO3- [extracellular] → dehydroepiandrosterone sulfate [extracellular] + glutathionyl-leukotriene C4 [cytosol] + HCO3- [cytosol] | several | - | SLCO1B1 | -
HMR_6133 | dehydroepiandrosterone sulfate [extracellular] + glutathionyl-leukotriene C4 [cytosol] + HCO3- [cytosol] → dehydroepiandrosterone sulfate [cytosol] + glutathionyl-leukotriene C4 [extracellular] + HCO3- [extracellular] | several | - | SLCO1B1 | -
HMR_7951 | dehydroepiandrosterone sulfate [cytosol] → dehydroepiandrosterone sulfate [endoplasmic reticulum] | several | - | - | -
(reversible) | dehydroepiandrosterone sulfate [endoplasmic reticulum] → dehydroepiandrosterone sulfate [cytosol] | several | - | - | -
(reversible) | dehydroepiandrosterone sulfate [cytosol] + HCO3- [extracellular] + S-glutathionyl-2-4-dinitrobenzene [extracellular] → dehydroepiandrosterone sulfate [extracellular] + HCO3- [cytosol] + S-glutathionyl-2-4-dinitrobenzene [cytosol] | several | - | SLCO1B1 | -
HMR_6134 | dehydroepiandrosterone sulfate [extracellular] + HCO3- [cytosol] + S-glutathionyl-2-4-dinitrobenzene [cytosol] → dehydroepiandrosterone sulfate [cytosol] + HCO3- [extracellular] + S-glutathionyl-2-4-dinitrobenzene [extracellular] | several | - | SLCO1B1 | -
(reversible) | dehydroepiandrosterone sulfate [cytosol] + HCO3- [extracellular] + S-glutathionyl-ethacrynic acid [extracellular] → dehydroepiandrosterone sulfate [extracellular] + HCO3- [cytosol] + S-glutathionyl-ethacrynic acid [cytosol] | several | - | SLCO1B1 | -
HMR_6135 | dehydroepiandrosterone sulfate [extracellular] + HCO3- [cytosol] + S-glutathionyl-ethacrynic acid [cytosol] → dehydroepiandrosterone sulfate [cytosol] + HCO3- [extracellular] + S-glutathionyl-ethacrynic acid [extracellular] | several | - | SLCO1B1 | -
(reversible) | glutathionyl-leukotriene C4 [extracellular] + HCO3- [extracellular] + LTD4 [cytosol] → glutathionyl-leukotriene C4 [cytosol] + HCO3- [cytosol] + LTD4 [extracellular] | several | - | SLCO1B1 | -
HMR_6126 | glutathionyl-leukotriene C4 [cytosol] + HCO3- [cytosol] + leukotriene C4 [extracellular] → glutathionyl-leukotriene C4 [extracellular] + HCO3- [extracellular] + leukotriene C4 [cytosol] | several | - | SLCO1B1 | -
(reversible) | glutathionyl-leukotriene C4 [extracellular] + HCO3- [extracellular] + thromboxane B2 [cytosol] → glutathionyl-leukotriene C4 [cytosol] + HCO3- [cytosol] + thromboxane B2 [extracellular] | several | - | SLCO1B1 | -
HMR_6139 | glutathionyl-leukotriene C4 [cytosol] + HCO3- [cytosol] + LTD4 [extracellular] → glutathionyl-leukotriene C4 [extracellular] + HCO3- [extracellular] + LTD4 [cytosol] | several | - | SLCO1B1 | -
(reversible) | glutathionyl-leukotriene C4 [extracellular] + HCO3- [extracellular] + leukotriene A4 [cytosol] → glutathionyl-leukotriene C4 [cytosol] + HCO3- [cytosol] + leukotriene A4 [extracellular] | several | - | SLCO1B1 | -
HMR_6145 | glutathionyl-leukotriene C4 [cytosol] + HCO3- [cytosol] + thromboxane B2 [extracellular] → glutathionyl-leukotriene C4 [extracellular] + HCO3- [extracellular] + thromboxane B2 [cytosol] | several | - | SLCO1B1 | -
(reversible) | glutathionyl-leukotriene C4 [extracellular] + HCO3- [extracellular] + leukotriene B4 [cytosol] → glutathionyl-leukotriene C4 [cytosol] + HCO3- [cytosol] + leukotriene B4 [extracellular] | several | - | SLCO1B1 | -
HMR_6148 | glutathionyl-leukotriene C4 [cytosol] + HCO3- [cytosol] + leukotriene A4 [extracellular] → glutathionyl-leukotriene C4 [extracellular] + HCO3- [extracellular] + leukotriene A4 [cytosol] | several | - | SLCO1B1 | -
(reversible) | glutathionyl-leukotriene C4 [extracellular] + HCO3- [extracellular] + leukotriene E4 [cytosol] → glutathionyl-leukotriene C4 [cytosol] + HCO3- [cytosol] + leukotriene E4 [extracellular] | several | - | SLCO1B1 | -
HMR_6151 | glutathionyl-leukotriene C4 [cytosol] + HCO3- [cytosol] + leukotriene B4 [extracellular] → glutathionyl-leukotriene C4 [extracellular] + HCO3- [extracellular] + leukotriene B4 [cytosol] | several | - | SLCO1B1 | -
(reversible) | glutathionyl-leukotriene C4 [extracellular] + HCO3- [extracellular] + leukotriene F4 [cytosol] → glutathionyl-leukotriene C4 [cytosol] + HCO3- [cytosol] + leukotriene F4 [extracellular] | several | - | SLCO1B1 | -
HMR_6154 | glutathionyl-leukotriene C4 [cytosol] + HCO3- [cytosol] + leukotriene E4 [extracellular] → glutathionyl-leukotriene C4 [extracellular] + HCO3- [extracellular] + leukotriene E4 [cytosol] | several | - | SLCO1B1 | -
(reversible) | glutathionyl-leukotriene C4 [extracellular] + HCO3- [extracellular] + prostaglandin A1 [cytosol] → glutathionyl-leukotriene C4 [cytosol] + HCO3- [cytosol] + prostaglandin A1 [extracellular] | several | - | SLCO1B1 | -
HMR_6157 | glutathionyl-leukotriene C4 [cytosol] + HCO3- [cytosol] + leukotriene F4 [extracellular] → glutathionyl-leukotriene C4 [extracellular] + HCO3- [extracellular] + leukotriene F4 [cytosol] | several | - | SLCO1B1 | -
(reversible) | glutathionyl-leukotriene C4 [extracellular] + HCO3- [extracellular] + prostaglandin A2 [cytosol] → glutathionyl-leukotriene C4 [cytosol] + HCO3- [cytosol] + prostaglandin A2 [extracellular] | several | - | SLCO1B1 | -
HMR_6163 | glutathionyl-leukotriene C4 [cytosol] + HCO3- [cytosol] + prostaglandin A1 [extracellular] → glutathionyl-leukotriene C4 [extracellular] + HCO3- [extracellular] + prostaglandin A1 [cytosol] | several | - | SLCO1B1 | -
(reversible) | glutathionyl-leukotriene C4 [extracellular] + HCO3- [extracellular] + prostaglandin B1 [cytosol] → glutathionyl-leukotriene C4 [cytosol] + HCO3- [cytosol] + prostaglandin B1 [extracellular] | several | - | SLCO1B1 | -
HMR_6166 | glutathionyl-leukotriene C4 [cytosol] + HCO3- [cytosol] + prostaglandin A2 [extracellular] → glutathionyl-leukotriene C4 [extracellular] + HCO3- [extracellular] + prostaglandin A2 [cytosol] | several | - | SLCO1B1 | -
(reversible) | glutathionyl-leukotriene C4 [extracellular] + HCO3- [extracellular] + prostaglandin B2 [cytosol] → glutathionyl-leukotriene C4 [cytosol] + HCO3- [cytosol] + prostaglandin B2 [extracellular] | several | - | SLCO1B1 | -
HMR_6169 | glutathionyl-leukotriene C4 [cytosol] + HCO3- [cytosol] + prostaglandin B1 [extracellular] → glutathionyl-leukotriene C4 [extracellular] + HCO3- [extracellular] + prostaglandin B1 [cytosol] | several | - | SLCO1B1 | -
(reversible) | glutathionyl-leukotriene C4 [extracellular] + HCO3- [extracellular] + prostaglandin C1 [cytosol] → glutathionyl-leukotriene C4 [cytosol] + HCO3- [cytosol] + prostaglandin C1 [extracellular] | several | - | SLCO1B1 | -
HMR_6172 | glutathionyl-leukotriene C4 [cytosol] + HCO3- [cytosol] + prostaglandin B2 [extracellular] → glutathionyl-leukotriene C4 [extracellular] + HCO3- [extracellular] + prostaglandin B2 [cytosol] | several | - | SLCO1B1 | -
(reversible) | glutathionyl-leukotriene C4 [extracellular] + HCO3- [extracellular] + prostaglandin C2 [cytosol] → glutathionyl-leukotriene C4 [cytosol] + HCO3- [cytosol] + prostaglandin C2 [extracellular] | several | - | SLCO1B1 | -
HMR_6175 | glutathionyl-leukotriene C4 [cytosol] + HCO3- [cytosol] + prostaglandin C1 [extracellular] → glutathionyl-leukotriene C4 [extracellular] + HCO3- [extracellular] + prostaglandin C1 [cytosol] | several | - | SLCO1B1 | -
(reversible) | glutathionyl-leukotriene C4 [extracellular] + HCO3- [extracellular] + prostaglandin D1 [cytosol] → glutathionyl-leukotriene C4 [cytosol] + HCO3- [cytosol] + prostaglandin D1 [extracellular] | several | - | SLCO1B1 | -
HMR_6178 | glutathionyl-leukotriene C4 [cytosol] + HCO3- [cytosol] + prostaglandin C2 [extracellular] → glutathionyl-leukotriene C4 [extracellular] + HCO3- [extracellular] + prostaglandin C2 [cytosol] | several | - | SLCO1B1 | -
(reversible) | glutathionyl-leukotriene C4 [extracellular] + HCO3- [extracellular] + prostaglandin D2 [cytosol] → glutathionyl-leukotriene C4 [cytosol] + HCO3- [cytosol] + prostaglandin D2 [extracellular] | several | - | SLCO1B1 | -
HMR_6181 | glutathionyl-leukotriene C4 [cytosol] + HCO3- [cytosol] + prostaglandin D1 [extracellular] → glutathionyl-leukotriene C4 [extracellular] + HCO3- [extracellular] + prostaglandin D1 [cytosol] | several | - | SLCO1B1 | -
(reversible) | glutathionyl-leukotriene C4 [extracellular] + HCO3- [extracellular] + prostaglandin D3 [cytosol] → glutathionyl-leukotriene C4 [cytosol] + HCO3- [cytosol] + prostaglandin D3 [extracellular] | several | - | SLCO1B1 | -
HMR_6184 | glutathionyl-leukotriene C4 [cytosol] + HCO3- [cytosol] + prostaglandin D2 [extracellular] → glutathionyl-leukotriene C4 [extracellular] + HCO3- [extracellular] + prostaglandin D2 [cytosol] | several | - | SLCO1B1 | -
(reversible) | glutathionyl-leukotriene C4 [extracellular] + HCO3- [extracellular] + prostaglandin E1 [cytosol] → glutathionyl-leukotriene C4 [cytosol] + HCO3- [cytosol] + prostaglandin E1 [extracellular] | several | - | SLCO1B1 | -
HMR_6187 | glutathionyl-leukotriene C4 [cytosol] + HCO3- [cytosol] + prostaglandin D3 [extracellular] → glutathionyl-leukotriene C4 [extracellular] + HCO3- [extracellular] + prostaglandin D3 [cytosol] | several | - | SLCO1B1 | -
(reversible) | glutathionyl-leukotriene C4 [extracellular] + HCO3- [extracellular] + prostaglandin E3 [cytosol] → glutathionyl-leukotriene C4 [cytosol] + HCO3- [cytosol] + prostaglandin E3 [extracellular] | several | - | SLCO1B1 | -
HMR_6190 | glutathionyl-leukotriene C4 [cytosol] + HCO3- [cytosol] + prostaglandin E1 [extracellular] → glutathionyl-leukotriene C4 [extracellular] + HCO3- [extracellular] + prostaglandin E1 [cytosol] | several | - | SLCO1B1 | -
(reversible) | glutathionyl-leukotriene C4 [extracellular] + HCO3- [extracellular] + prostaglandin F1alpha [cytosol] → glutathionyl-leukotriene C4 [cytosol] + HCO3- [cytosol] + prostaglandin F1alpha [extracellular] | several | - | SLCO1B1 | -
HMR_6193 | glutathionyl-leukotriene C4 [cytosol] + HCO3- [cytosol] + prostaglandin E3 [extracellular] → glutathionyl-leukotriene C4 [extracellular] + HCO3- [extracellular] + prostaglandin E3 [cytosol] | several | - | SLCO1B1 | -
(reversible) | glutathionyl-leukotriene C4 [extracellular] + HCO3- [extracellular] + prostaglandin F2alpha [cytosol] → glutathionyl-leukotriene C4 [cytosol] + HCO3- [cytosol] + prostaglandin F2alpha [extracellular] | several | - | SLCO1B1 | -
HMR_6196 | glutathionyl-leukotriene C4 [cytosol] + HCO3- [cytosol] + prostaglandin F1alpha [extracellular] → glutathionyl-leukotriene C4 [extracellular] + HCO3- [extracellular] + prostaglandin F1alpha [cytosol] | several | - | SLCO1B1 | -
(reversible) | glutathionyl-leukotriene C4 [extracellular] + HCO3- [extracellular] + prostaglandin F2beta [cytosol] → glutathionyl-leukotriene C4 [cytosol] + HCO3- [cytosol] + prostaglandin F2beta [extracellular] | several | - | SLCO1B1 | -
HMR_6199 | glutathionyl-leukotriene C4 [cytosol] + HCO3- [cytosol] + prostaglandin F2alpha [extracellular] → glutathionyl-leukotriene C4 [extracellular] + HCO3- [extracellular] + prostaglandin F2alpha [cytosol] | several | - | SLCO1B1 | -
(reversible) | glutathionyl-leukotriene C4 [extracellular] + HCO3- [extracellular] + prostaglandin G2 [cytosol] → glutathionyl-leukotriene C4 [cytosol] + HCO3- [cytosol] + prostaglandin G2 [extracellular] | several | - | SLCO1B1 | -
HMR_6202 | glutathionyl-leukotriene C4 [cytosol] + HCO3- [cytosol] + prostaglandin F2beta [extracellular] → glutathionyl-leukotriene C4 [extracellular] + HCO3- [extracellular] + prostaglandin F2beta [cytosol] | several | - | SLCO1B1 | -
(reversible) | glutathionyl-leukotriene C4 [extracellular] + HCO3- [extracellular] + prostaglandin H2 [cytosol] → glutathionyl-leukotriene C4 [cytosol] + HCO3- [cytosol] + prostaglandin H2 [extracellular] | several | - | SLCO1B1 | -
HMR_6205 | glutathionyl-leukotriene C4 [cytosol] + HCO3- [cytosol] + prostaglandin G2 [extracellular] → glutathionyl-leukotriene C4 [extracellular] + HCO3- [extracellular] + prostaglandin G2 [cytosol] | several | - | SLCO1B1 | -
(reversible) | glutathionyl-leukotriene C4 [extracellular] + HCO3- [extracellular] + prostaglandin I2 [cytosol] → glutathionyl-leukotriene C4 [cytosol] + HCO3- [cytosol] + prostaglandin I2 [extracellular] | several | - | SLCO1B1 | -
HMR_6208 | glutathionyl-leukotriene C4 [cytosol] + HCO3- [cytosol] + prostaglandin H2 [extracellular] → glutathionyl-leukotriene C4 [extracellular] + HCO3- [extracellular] + prostaglandin H2 [cytosol] | several | - | SLCO1B1 | -
(reversible) | HCO3- [extracellular] + LTD4 [cytosol] + S-glutathionyl-2-4-dinitrobenzene [extracellular] → HCO3- [cytosol] + LTD4 [extracellular] + S-glutathionyl-2-4-dinitrobenzene [cytosol] | several | - | SLCO1B1 | -
HMR_6112 | HCO3- [cytosol] + S-glutathionyl-2-4-dinitrobenzene [cytosol] + thyroxine [extracellular] → HCO3- [extracellular] + S-glutathionyl-2-4-dinitrobenzene [extracellular] + thyroxine [cytosol] | several | - | SLCO1A2 | -
(reversible) | HCO3- [extracellular] + LTD4 [cytosol] + S-glutathionyl-ethacrynic acid [extracellular] → HCO3- [cytosol] + LTD4 [extracellular] + S-glutathionyl-ethacrynic acid [cytosol] | several | - | SLCO1B1 | -
HMR_6113 | HCO3- [cytosol] + S-glutathionyl-ethacrynic acid [cytosol] + thyroxine [extracellular] → HCO3- [extracellular] + S-glutathionyl-ethacrynic acid [extracellular] + thyroxine [cytosol] | several | - | SLCO1A2 | -
(reversible) | HCO3- [extracellular] + S-glutathionyl-2-4-dinitrobenzene [extracellular] + thromboxane B2 [cytosol] → HCO3- [cytosol] + S-glutathionyl-2-4-dinitrobenzene [cytosol] + thromboxane B2 [extracellular] | several | - | SLCO1B1 | -
HMR_6115 | HCO3- [cytosol] + S-glutathionyl-2-4-dinitrobenzene [cytosol] + triiodothyronine [extracellular] → HCO3- [extracellular] + S-glutathionyl-2-4-dinitrobenzene [extracellular] + triiodothyronine [cytosol] | several | - | SLCO1A2 | -
(reversible) | HCO3- [extracellular] + S-glutathionyl-ethacrynic acid [extracellular] + thromboxane B2 [cytosol] → HCO3- [cytosol] + S-glutathionyl-ethacrynic acid [cytosol] + thromboxane B2 [extracellular] | several | - | SLCO1B1 | -
HMR_6116 | HCO3- [cytosol] + S-glutathionyl-ethacrynic acid [cytosol] + triiodothyronine [extracellular] → HCO3- [extracellular] + S-glutathionyl-ethacrynic acid [extracellular] + triiodothyronine [cytosol] | several | - | SLCO1A2 | -
(reversible) | HCO3- [extracellular] + leukotriene A4 [cytosol] + S-glutathionyl-2-4-dinitrobenzene [extracellular] → HCO3- [cytosol] + leukotriene A4 [extracellular] + S-glutathionyl-2-4-dinitrobenzene [cytosol] | several | - | SLCO1B1 | -
HMR_6118 | HCO3- [cytosol] + reverse triiodthyronine [extracellular] + S-glutathionyl-2-4-dinitrobenzene [cytosol] → HCO3- [extracellular] + reverse triiodthyronine [cytosol] + S-glutathionyl-2-4-dinitrobenzene [extracellular] | several | - | SLCO1A2 | -
(reversible) | HCO3- [extracellular] + leukotriene A4 [cytosol] + S-glutathionyl-ethacrynic acid [extracellular] → HCO3- [cytosol] + leukotriene A4 [extracellular] + S-glutathionyl-ethacrynic acid [cytosol] | several | - | SLCO1B1 | -
HMR_6119 | HCO3- [cytosol] + reverse triiodthyronine [extracellular] + S-glutathionyl-ethacrynic acid [cytosol] → HCO3- [extracellular] + reverse triiodthyronine [cytosol] + S-glutathionyl-ethacrynic acid [extracellular] | several | - | SLCO1A2 | -
(reversible) | HCO3- [extracellular] + leukotriene B4 [cytosol] + S-glutathionyl-2-4-dinitrobenzene [extracellular] → HCO3- [cytosol] + leukotriene B4 [extracellular] + S-glutathionyl-2-4-dinitrobenzene [cytosol] | several | - | SLCO1B1 | -
HMR_6121 | HCO3- [cytosol] + prostaglandin E2 [extracellular] + S-glutathionyl-2-4-dinitrobenzene [cytosol] → HCO3- [extracellular] + prostaglandin E2 [cytosol] + S-glutathionyl-2-4-dinitrobenzene [extracellular] | several | - | SLCO1A2 | -
(reversible) | HCO3- [extracellular] + leukotriene B4 [cytosol] + S-glutathionyl-ethacrynic acid [extracellular] → HCO3- [cytosol] + leukotriene B4 [extracellular] + S-glutathionyl-ethacrynic acid [cytosol] | several | - | SLCO1B1 | -
HMR_6122 | HCO3- [cytosol] + prostaglandin E2 [extracellular] + S-glutathionyl-ethacrynic acid [cytosol] → HCO3- [extracellular] + prostaglandin E2 [cytosol] + S-glutathionyl-ethacrynic acid [extracellular] | several | - | SLCO1A2 | -
(reversible) | HCO3- [extracellular] + leukotriene E4 [cytosol] + S-glutathionyl-2-4-dinitrobenzene [extracellular] → HCO3- [cytosol] + leukotriene E4 [extracellular] + S-glutathionyl-2-4-dinitrobenzene [cytosol] | several | - | SLCO1B1 | -
HMR_6127 | HCO3- [cytosol] + leukotriene C4 [extracellular] + S-glutathionyl-2-4-dinitrobenzene [cytosol] → HCO3- [extracellular] + leukotriene C4 [cytosol] + S-glutathionyl-2-4-dinitrobenzene [extracellular] | several | - | SLCO1B1 | -
(reversible) | HCO3- [extracellular] + leukotriene E4 [cytosol] + S-glutathionyl-ethacrynic acid [extracellular] → HCO3- [cytosol] + leukotriene E4 [extracellular] + S-glutathionyl-ethacrynic acid [cytosol] | several | - | SLCO1B1 | -
HMR_6128 | HCO3- [cytosol] + leukotriene C4 [extracellular] + S-glutathionyl-ethacrynic acid [cytosol] → HCO3- [extracellular] + leukotriene C4 [cytosol] + S-glutathionyl-ethacrynic acid [extracellular] | several | - | SLCO1B1 | -
(reversible) | HCO3- [extracellular] + leukotriene F4 [cytosol] + S-glutathionyl-2-4-dinitrobenzene [extracellular] → HCO3- [cytosol] + leukotriene F4 [extracellular] + S-glutathionyl-2-4-dinitrobenzene [cytosol] | several | - | SLCO1B1 | -
HMR_6132 | estrone 3-sulfate [extracellular] + HCO3- [cytosol] + S-glutathionyl-ethacrynic acid [cytosol] → estrone 3-sulfate [cytosol] + HCO3- [extracellular] + S-glutathionyl-ethacrynic acid [extracellular] | several | - | SLCO1B1 | -
(reversible) | HCO3- [extracellular] + leukotriene F4 [cytosol] + S-glutathionyl-ethacrynic acid [extracellular] → HCO3- [cytosol] + leukotriene F4 [extracellular] + S-glutathionyl-ethacrynic acid [cytosol] | several | - | SLCO1B1 | -
HMR_6140 | HCO3- [cytosol] + LTD4 [extracellular] + S-glutathionyl-2-4-dinitrobenzene [cytosol] → HCO3- [extracellular] + LTD4 [cytosol] + S-glutathionyl-2-4-dinitrobenzene [extracellular] | several | - | SLCO1B1 | -
(reversible) | HCO3- [extracellular] + prostaglandin A1 [cytosol] + S-glutathionyl-2-4-dinitrobenzene [extracellular] → HCO3- [cytosol] + prostaglandin A1 [extracellular] + S-glutathionyl-2-4-dinitrobenzene [cytosol] | several | - | SLCO1B1 | -
HMR_6141 | HCO3- [cytosol] + LTD4 [extracellular] + S-glutathionyl-ethacrynic acid [cytosol] → HCO3- [extracellular] + LTD4 [cytosol] + S-glutathionyl-ethacrynic acid [extracellular] | several | - | SLCO1B1 | -
(reversible) | HCO3- [extracellular] + prostaglandin A1 [cytosol] + S-glutathionyl-ethacrynic acid [extracellular] → HCO3- [cytosol] + prostaglandin A1 [extracellular] + S-glutathionyl-ethacrynic acid [cytosol] | several | - | SLCO1B1 | -
HMR_6146 | HCO3- [cytosol] + S-glutathionyl-2-4-dinitrobenzene [cytosol] + thromboxane B2 [extracellular] → HCO3- [extracellular] + S-glutathionyl-2-4-dinitrobenzene [extracellular] + thromboxane B2 [cytosol] | several | - | SLCO1B1 | -
(reversible) | HCO3- [extracellular] + prostaglandin A2 [cytosol] + S-glutathionyl-2-4-dinitrobenzene [extracellular] → HCO3- [cytosol] + prostaglandin A2 [extracellular] + S-glutathionyl-2-4-dinitrobenzene [cytosol] | several | - | SLCO1B1 | -
HMR_6147 | HCO3- [cytosol] + S-glutathionyl-ethacrynic acid [cytosol] + thromboxane B2 [extracellular] → HCO3- [extracellular] + S-glutathionyl-ethacrynic acid [extracellular] + thromboxane B2 [cytosol] | several | - | SLCO1B1 | -
(reversible) | HCO3- [extracellular] + prostaglandin A2 [cytosol] + S-glutathionyl-ethacrynic acid [extracellular] → HCO3- [cytosol] + prostaglandin A2 [extracellular] + S-glutathionyl-ethacrynic acid [cytosol] | several | - | SLCO1B1 | -
HMR_6149 | HCO3- [cytosol] + leukotriene A4 [extracellular] + S-glutathionyl-2-4-dinitrobenzene [cytosol] → HCO3- [extracellular] + leukotriene A4 [cytosol] + S-glutathionyl-2-4-dinitrobenzene [extracellular] | several | - | SLCO1B1 | -
(reversible) | HCO3- [extracellular] + prostaglandin B1 [cytosol] + S-glutathionyl-2-4-dinitrobenzene [extracellular] → HCO3- [cytosol] + prostaglandin B1 [extracellular] + S-glutathionyl-2-4-dinitrobenzene [cytosol] | several | - | SLCO1B1 | -
HMR_6150 | HCO3- [cytosol] + leukotriene A4 [extracellular] + S-glutathionyl-ethacrynic acid [cytosol] → HCO3- [extracellular] + leukotriene A4 [cytosol] + S-glutathionyl-ethacrynic acid [extracellular] | several | - | SLCO1B1 | -
(reversible) | HCO3- [extracellular] + prostaglandin B1 [cytosol] + S-glutathionyl-ethacrynic acid [extracellular] → HCO3- [cytosol] + prostaglandin B1 [extracellular] + S-glutathionyl-ethacrynic acid [cytosol] | several | - | SLCO1B1 | -
HMR_6152 | HCO3- [cytosol] + leukotriene B4 [extracellular] + S-glutathionyl-2-4-dinitrobenzene [cytosol] → HCO3- [extracellular] + leukotriene B4 [cytosol] + S-glutathionyl-2-4-dinitrobenzene [extracellular] | several | - | SLCO1B1 | -
(reversible) | HCO3- [extracellular] + prostaglandin B2 [cytosol] + S-glutathionyl-2-4-dinitrobenzene [extracellular] → HCO3- [cytosol] + prostaglandin B2 [extracellular] + S-glutathionyl-2-4-dinitrobenzene [cytosol] | several | - | SLCO1B1 | -

Subsystem: Transport, extracellular